2420308.3 (emmamglass/PATHGENN), a genome-scale metabolic model of Streptococcus sp. FDAARGOS_520: subsystems with one or two reactions
The model file names no subsystems; reactions are grouped by the subsystem or pathway that their identifiers have in BiGG, VMH, KEGG or MetaCyc, so a group may be only a fragment of its pathway.
The model names genes by KEGG entries, such as bsto:C0V70_03435. These are probably homologs, not this organism's own genes.

1. S-Adenosyl-L-Methionine:Caffeoyl-Coa 3-O-Methyltransferase, EC 2.1.1.104
   5-Hydroxyferuloyl-CoA + S-Adenosyl-L-methionine <-> Sinapoyl-CoA + S-Adenosyl-homocysteine + H+  (cytosol)
   Genes: bsto:C0V70_03435
2. Beta-D-Glucosyl-2-Coumarinate Glucohydrolase, EC 3.2.1.21
   beta-D-Glucosyl-2-coumarinate + H2O <-> 2-Coumarinate + beta-D-Glucose  (cytosol)
   Genes: now:GBF35_11770
Subsystem: Phenylpropanoid biosynthesis

1. rxn07486, EC 2.7.1.69
   L-Ascorbate + Protein N-pros-phosphohistidine <-> L-Ascorbate 6-phosphate + Protein histidine  (cytosol)
   Genes: pih:UB51_09680 or sag:SAG1814 or sag:SAG0198 or sag:SAG1813 or sez:Sez_0126 or sag:SAG1815 or sag:SAG0197
2. L-ascorbate 6-phosphate lactonase, EC 3.1.1.-
   H2O + L-Ascorbate 6-phosphate <-> 3-keto-L-gulonate-6-phosphate  (cytosol)
   Genes: sag:SAG1800
Subsystem: Ascorbate and aldarate metabolism

1. Pyruvate Dehydrogenase, EC 1.2.1.-, 1.2.1.M10, 1.2.4.1
   CoA + NAD + Pyruvate <-> NADH + CO2 + Acetyl-CoA  (cytosol)
   Genes: sag:SAG0881 or sag:SAG0880 or oih:OB1415 or sag:SAG0879 or sag:SAG0878 or ckn:Calkro_1927
Subsystem: pyruvate fermentation to acetate and lactate I

1. 2-Oxoglutarate dehydrogenase complex, EC 1.2.1.M9, 1.2.4.2, 1.8.1.4
   2-Oxoglutarate + NAD + CoA <-> Succinyl-CoA + NADH + CO2  (cytosol)
   Genes: sag:SAG0881 or oih:OB1415 or ckn:Calkro_1927
Subsystem: superpathway of cytosolic glycolysis (plants), pyruvate dehydrogenase and TCA cycle

1. cis-3-Chloro-2-propene-1-ol:NAD+ oxidoreductase, EC 1.1.1.1
   cis-3-Chloro-2-propene-1-ol + NAD <-> cis-3-Chloroallyl aldehyde + NADH + H+  (cytosol)
   Genes: std:SPPN_10495 or sag:SAG0428 or sag:SAG0054 or sag:SAG0053
Subsystem: Chloroalkane and chloroalkene degradation

1. Alcohol:Nad+ Oxidoreductase, EC 1.1.1.1
   (2-Naphthyl)methanol + NAD <-> 2-Naphthaldehyde + NADH + H+  (cytosol)
   Genes: std:SPPN_10495 or sag:SAG0428 or sag:SAG0054 or sag:SAG0053
2. 1-Hydroxymethylnaphthalene:Nad+ Oxidoreductase, EC 1.1.1.1
   1-Naphthalenemethanol + NAD <-> 1-Naphthaldehyde + NADH + H+  (cytosol)
   Genes: std:SPPN_10495 or sag:SAG0428 or sag:SAG0054 or sag:SAG0053
Subsystem: Naphthalene degradation

1. 3,4-Dihydroxyphenylglycolaldehyde Reductase, EC 1.1.1.1
   3,4-Dihydroxymandelaldehyde + NADH + H+ <-> 3,4-Dihydroxyphenylethyleneglycol + NAD  (cytosol)
   Genes: std:SPPN_10495 or sag:SAG0428 or sag:SAG0054 or sag:SAG0053
Subsystem: Tyrosine metabolism

1. Retinol Dehydrogenase, EC 1.1.1.1, 1.1.1.105
   Retinol + NAD <-> Retinal + NADH + H+  (cytosol)
   Genes: std:SPPN_10495 or sag:SAG0428 or sag:SAG0054 or anp:FK178_02555
Subsystem: Retinol metabolism

1. Complex_II, EC 1.3.5.1
   Q + Succinate <-> QH2 + Fumarate  (cytosol)
   Genes: lpd:AYR62_15150 or ebg:FAI37_14955
Subsystem: Citrate cycle (TCA cycle)

1. Adenylyl-Molybdopterin:Molybdate Molybdate Transferase (Amp-Forming), EC 2.10.1.1
   Molybdate + 5'-O-{[({[(5aR,8R,9aR)-2-amino-4-oxo-6-sulfanyl-7-sulfido-3,5,5a,8,9a,10-hexahydro-4H-pyrano[3,2-g]pteridin-8-yl]methoxy}phosphinato)oxy]phosphinato}adenosine + H+ <-> Mo-molybdopterin + H2O + AMP  (cytosol)
   Genes: iva:Isova_2221 or lxl:KDY119_02433 or aai:AARI_04680
Subsystem: molybdenum cofactor biosynthesis

1. GDPmannose:dolichyl-phosphate O-beta-D-mannosyltransferase, EC 2.4.1.83
   GDP-mannose + Dolichyl phosphate + H+ <-> Dolichyl phosphate D-mannose + GDP  (cytosol)
   Genes: tcu:Tcur_2350 or mag:amb1082
Subsystem: N-Glycan biosynthesis

1. Hydorogen-peroxide:hydrogen-peroxide oxidoreductase, EC 1.11.1.21, 1.11.1.6
   2 3-Hydroxyanthranilate + 4 O2 -> 2 O2- + Cinnavalininate + 2 H2O2 + 2 H+  (cytosol)
   Genes: rsa:RSal33209_0845
2. Indole Acetamide Hydrolase, EC 3.5.1.4
   Indole-3-acetamide + H2O -> Indoleacetate + NH3  (cytosol)
   Genes: sag:SAG1474 or lagg:B0E33_10030 or sag:SAG1611
Subsystem: Tryptophan metabolism

1. FMNH2:NAD+ oxidoreductase, EC 1.5.1.-, 1.5.1.29, 1.5.1.39
   NAD + FMNH2 <-> NADH + FMN + H+  (cytosol)
   Genes: lpw:LpgJCM5343_16810
Subsystem: Butirosin and neomycin biosynthesis

1. D-Arabinose-5-Phosphate Aldose-Ketose-Isomerase, EC 5.3.1.13
   D-Ribulose5-phosphate <-> D-Arabinose5-phosphate  (cytosol)
   Genes: tid:Thein_1279
Subsystem: superpathway of (Kdo)2-lipid A biosynthesis

1. O3-Acetyl-L-serine acetate-lyase (adding hydrogen sulfide), EC 2.5.1.47
   Selenide + O-Acetyl-L-serine <-> Selenocysteine + Acetate  (cytosol)
   Genes: sag:SAG0334
Subsystem: superpathway of seleno-compound metabolism

1. Phosphoenolpyruvate:glycerone phosphotransferase, EC 2.7.1.121
   Glycerone + Phosphoenolpyruvate -> Pyruvate + Glycerone-phosphate  (cytosol)
   Genes: cai:Caci_1098 or sag:SAG1650 or sag:SAG1651 or sag:SAG1652 or six:BSY16_5148
Subsystem: glycerol degradation V

1. rxn03704, EC 1.13.11.2
   3-Vinylcatechol + O2 -> 2-Hydroxy-6-oxoocta-2,4,7-trienoate + H+  (cytosol)
   Genes: eth:CK496_10550 or sag:SAG2080
2. Acrylamidase, EC 3.5.1.4
   Acrylamide + H2O -> Acrylate + NH3  (cytosol)
   Genes: sag:SAG1474 or lagg:B0E33_10030 or sag:SAG1611
Subsystem: Styrene degradation

1. rxn03706, EC 1.13.11.2
   4-Chlorocatechol + O2 -> 5-Chloro-2-hydroxymuconic semialdehyde + H+  (cytosol)
   Genes: eth:CK496_10550 or sag:SAG2080
Subsystem: Chlorocyclohexane and chlorobenzene degradation

1. glutarate-semialdehyde:NAD+ oxidoreductase, EC 1.2.1.20
   5-Oxopentanoate + H2O + NAD <-> Glutarate + NADH + 2 H+  (cytosol)
   Genes: sag:SAG1124
Subsystem: Lysine degradation

1. rxn07573, EC 1.1.1.-
   3-Oxostearoyl-CoA + NADPH + H+ <-> 3-Hydroxystearoyl-CoA + NADP  (cytosol)
   Genes: tte:TTE1472 or sag:SAG0348 or sag:SAG1544
Subsystem: Biosynthesis of unsaturated fatty acids

1. Glu-Trna(Gln):L-Glutamine Amido-Ligase(Adp-Forming), EC 6.3.5.7
   Glu-tRNA(Gln) + H2O + ATP + L-Glutamine <-> Gln-tRNA(Gln) + ADP + Phosphate + L-Glutamate + H+  (cytosol)
   Genes: ert:EUR_22340 or sag:SAG1667 or sag:SAG1668 or sag:SAG1669
2. Asp-tRNA(Asn):L-glutamine amido-ligase (ADP-forming), EC 6.3.5.6
   Asn-tRNA(Asn) + ADP + Phosphate + L-Glutamate + 2 H+ <-> Asp-tRNA(Asn) + H2O + ATP + L-Glutamine  (cytosol)
   Genes: ert:EUR_22340 or sag:SAG1667 or sag:SAG1668 or sag:SAG1669
Subsystem: Aminoacyl-tRNA biosynthesis

1. N-Acetyl-D-galactosaminyl-(N-acetylneuraminyl)-D-galactosyl-D- glucosylceramide N-acetylhexosaminohydrolase, EC 3.2.1.52
   GM2 + H2O <-> GM3 + N-Acetyl-beta-D-galactosamine  (cytosol)
   Genes: sgo:SGO_0405 or fbe:FF125_09250
Subsystem: Glycosphingolipid biosynthesis - ganglio series

1. acetyl-CoA:demethylphosphinothricin N-acetyltransferase, EC 2.3.1.-, 2.3.1.183
   Demethylphosphinothricin + Acetyl-CoA <-> N-Adpt + CoA + H+  (cytosol)
   Genes: ag:CAA35093
Subsystem: Phosphonate and phosphinate metabolism

1. D-Ribose Pyranase, EC 5.-.-.-, 5.4.99.-, 5.4.99.62
   Ribose <-> beta-D-Ribofuranose  (cytosol)
   Genes: sag:SAG0117
Subsystem: ribose phosphorylation

1. 1-deoxy-1-imino-D-erythrose 4-phosphate synthase, EC 2.2.1.1
   Aminofructose 6-phosphate + ribose-5-phosphate <-> Iminoerythrose 4-phosphate + Sedoheptulose7-phosphate  (cytosol)
   Genes: apv:Apar_0129 or sag:SAG0200 or sag:SAG0199 or sak:SAK_0350
Subsystem: Biosynthesis of ansamycins

1. epsilon-Caprolactone lactonohydrolase, EC 3.1.1.-, 3.1.1.17
   2-Oxepanone + H2O -> 6-Hydroxyhexanoate + H+  (cytosol)
   Genes: seq:SZO_15360 or lmoi:VV02_16325
Subsystem: Caprolactam degradation

1. HISTIDPHOS-RXN, EC 3.1.3.15
   L-histidinol-phosphate + H2O -> L-Histidinol + Phosphate  (cytosol)
   Genes: san:gbs1289
2. GLUTAMIDOTRANS-RXN, EC 2.4.2.-, 4.1.3.-, 4.3.2.10
   phosphoribulosylformimino-AICAR-phosphate + L-Glutamine -> D-erythro-imidazol-glycerol-phosphate + L-Glutamate + H+ + AICAR  (cytosol)
   Genes: rsy:RSUY_05230
Subsystem: Histidine metabolism

1. Acetyl-Coa:Phosphate Acetyltransferase, EC 2.3.1.8
   Phosphate + Acetyl-CoA <-> CoA + Acetylphosphate  (cytosol)
   Genes: san:pta
2. Acetate Kinase (Ec:2.7.2.1), EC 2.7.2.15
   ATP + Acetate <-> ADP + Acetylphosphate  (cytosol)
   Genes: sag:SAG0168 or achr:C2U31_11105
Subsystem: Taurine and hypotaurine metabolism

1. Hydroxymethylglutaryl Coa Synthase, Mitochondrial, EC 2.3.3.10, 4.1.3.5
   H2O + Acetyl-CoA + Acetoacetyl-CoA -> HMG-CoA + CoA + H+  (cytosol)
   Genes: sag:SAG1316
Subsystem: Synthesis and degradation of ketone bodies

1. 3-hydroxy-5-methylhex-4-enoyl-CoA:NAD+ oxidoreductase, EC 1.1.1.35
   3-Hydroxy-5-methylhex-4-enoyl-CoA + NAD <-> 5-Methyl-3-oxo-4-hexenoyl-CoA + NADH + H+  (cytosol)
   Genes: sag:SAG1673
Subsystem: Geraniol degradation

1. Carbonic acid hydro-lyase, EC 4.2.1.1
   H+ + H2CO3 <-> H2O + CO2  (cytosol)
   Genes: sag:SAG0111
Subsystem: cyanate degradation

1. R06113, EC 3.2.1.122, 3.2.1.93
   H2O + Trehalose 6-phosphate <-> beta-D-Glucose + beta-D-Glucose 6-phosphate  (cytosol)
   Genes: sag:SAG0193
Subsystem: trehalose degradation I (low osmolarity)

1. ATP:lipoate adenylyltransferase, EC 2.7.7.63
   (R)-Lipoic acid + ATP -> PPi + Lipoyl-AMP  (cytosol)
   Genes: sag:SAG0882 or pbor:BSF38_04413 or sagm:BSA_11290
2. rxn07585, EC 2.7.7.63
   Lipoyl-AMP + Apoprotein <-> Protein N6-(lipoyl)lysine + AMP + 2 H+  (cytosol)
   Genes: sag:SAG0882 or pbor:BSF38_04413 or sagm:BSA_11290
Subsystem: Lipoic acid metabolism

1. CTP:3-deoxy-D-manno-octulosonate cytidylyltransferase, EC 2.7.7.38
   KDO + CTP -> CMP-KDO + PPi + H+  (cytosol)
   Genes: lyj:FKV23_08795
2. Udp-2,3-Bis(3-Hydroxytetradecanoyl)Glucosamine:2,3-Bis-(3-Hydroxytetradecanoyl)-Alpha-D-Glucosaminyl-1-Phosphate 2,3-Bis(3-Hydroxytetradecanoyl)-Glucosaminyltransferase, EC 2.4.1.182
   UDP-2,3-bis(3-hydroxytetradecanoyl)glucosamine + Lipid X <-> Lipid A disaccharide + UDP  (cytosol)
   Genes: bacc:BRDCF_p905
Subsystem: Lipopolysaccharide biosynthesis

1. 4-amino-5-aminomethyl-2-methylpyrimidine aminohydrolase, EC 3.5.99.2
   NH3 + Toxopyrimidine -> (4-amino-2-methylpyrimidin-5-yl)methanaminium + H2O + H+  (cytosol)
   Genes: sag:SAG0839
Subsystem: base-degraded thiamine salvage

1. Udp-N-Acetyl-D-Glucosamine:Undecaprenyl-Phosphate N-Acetyl-D-Glucosamine Phosphotransferase, EC 2.7.8.33
   UDP-N-acetylglucosamine + Undecaprenylphosphate <-> Undecaprenyl diphospho N-acetyl-glucosamine + UMP  (cytosol)
   Genes: sag:SAG0140
Subsystem: enterobacterial common antigen biosynthesis

1. beta-D-glucuronoside glucuronosohydrolase, EC 3.2.1.31
   Luteolin 7-O-[beta-D-glucuronosyl-(1->2)-beta-D-glucuronide]-4'-O-beta-D- glucuronide + H2O <-> Luteolin 7-O-beta-D-diglucuronide + beta-D-Glucuronic acid  (cytosol)
   Genes: sag:SAG0698
Subsystem: Flavone and flavonol biosynthesis

1. Biotin:CoA ligase (AMP-forming), EC 6.2.1.11, 6.3.4.10, 6.3.4.11
   BIOT + ATP -> Biotinyl-5-AMP + PPi  (cytosol)
   Genes: sag:SAG0830 or dga:DEGR_01000
2. Biotinyl-5'-AMP:apo-[carboxylase] ligase (AMP-forming), EC 6.3.4.10, 6.3.4.11, 6.3.4.15
   Apo-[carboxylase] + Biotinyl-5-AMP <-> AMP + 2 H+ + Holo-[carboxylase]  (cytosol)
   Genes: sag:SAG0830 or dga:DEGR_01000
Subsystem: Biotin metabolism

1. Estrone 3-sulfate sulfohydrolase, EC 3.1.6.1, 3.1.6.2
   Estrone 3-sulfate + H2O -> Estrone + Sulfate + H+  (cytosol)
   Genes: vir:X953_15095
Subsystem: Steroid hormone biosynthesis

1. 3-Hydroxypropionyl-CoA hydro-lyase, EC 4.2.1.116, 4.2.1.17
   3-Hydroxypropanoyl-CoA <-> Acrylyl-CoA + H2O  (cytosol)
   Genes: dex:HWD60_13890
Subsystem: beta-Alanine metabolism

1. Atech2, EC 4.2.1.119, 4.2.1.17, 4.2.1.55
   3-Hydroxybutanoyl-CoA <-> H2O + Crotonyl-CoA  (cytosol)
   Genes: dex:HWD60_13890
Subsystem: unsaturated, even numbered fatty acid beta-oxidation

1. Cephalosporin-C acetylhdrolase, EC 3.1.1.41
   Cephalosporin C + H2O <-> Deacetylcephalosporin C + Acetate + H+  (cytosol)
   Genes: sag:SAG0041
Subsystem: Penicillin and cephalosporin biosynthesis

1. (R)-Prunasin beta-D-glucohydrolase, EC 3.2.1.118
   H2O + (R)-Prunasin <-> Mandelonitrile + ALPHA-D-GLUCOSE  (cytosol)
   Genes: now:GBF35_11770
2. amygdalin beta-glucosidase, EC 3.2.1.117
   (R)-Prunasin + ALPHA-D-GLUCOSE <-> (R)-Amygdalin + H2O  (cytosol)
   Genes: now:GBF35_11770
Subsystem: Cyanoamino acid metabolism

1. L-alanine transport via diffusion (extracellular to periplasm)
   L-Alanine [extracellular] -> L-Alanine [cytosol]
Subsystem: C4 photosynthetic carbon assimilation cycle, NAD-ME type

1. RXN-9458.ce
   2 Fe2+ [extracellular] -> 2 Fe2+ [cytosol]
Subsystem: iron reduction and absorption